Propanoate metabolism in Actinobacillus succinogenes (strain ATCC 55618 / 130Z)
Subsystem of Path2Models BMID000000140364, a genome-scale metabolic model of Actinobacillus succinogenes (strain ATCC 55618 / 130Z). It holds 8 reactions and 16 genes.
The model assigns no subsystems; reactions are grouped by the KEGG pathway of their KEGG reaction, so a group may be only a fragment of its pathway. Arrows are two-way because the pipeline did not curate directions.

- H(+) + malonyl-CoA(5-) + ADP + phosphate <=> acetyl-CoA(4-) + ATP + bicarbonate in the intracellular. Acetyl-CoA:carbon-dioxide ligase (ADP-forming) (EC 6.4.1.2), encoded by Asuc_0642 or Asuc_0643 or Asuc_1127 or Asuc_1381.
- (2S,3R)-3-hydroxybutane-1,2,3-tricarboxylate <=> (Z)-but-2-ene-1,2,3-tricarboxylate + H2O in the intracellular. (2S,3R)-3-Hydroxybutane-1,2,3-tricarboxylate hydro-lyase (EC 4.2.1.99), encoded by Asuc_0185 or MetaCyc_GHDX_197_MONOMER.
- ATP + propionate <=> propanoyl phosphate + ADP in the intracellular. ATP:propanoate phosphotransferase (EC 2.7.2.1, 2.7.2.15), encoded by Asuc_1661.
- CoA + propanoyl phosphate <=> propionyl-CoA(4-) + phosphate in the intracellular. propanoyl-CoA:phosphate propanoyltransferase (EC 2.3.1.8, 2.3.1.n10), encoded by Asuc_1662.
- formate + propionyl-CoA(4-) <=> CoA + 2-oxobutanoate in the intracellular. propanoyl-CoA:formate C-propanoyltransferase (EC 2.3.1.54), encoded by Asuc_0207.
- H(+) + NADH(2-) + propanal <=> propan-1-ol + NAD(+) in the intracellular. Propane-1,3-diol:NAD+ 1-oxidoreductase (EC 1.1.1.1, 1.1.1.202), encoded by MetaCyc_GHDX_171_MONOMER or MetaCyc_GHDX_387_MONOMER or MetaCyc_GHDX_619_MONOMER or MetaCyc_GHDX_1610_MONOMER or MetaCyc_GHDX_2181_MONOMER.
- ADP + phosphate + succinyl-CoA(5-) <=> CoA + succinate(2-) + ATP in the intracellular. Succinate:CoA ligase (ADP-forming) (EC 6.2.1.4, 6.2.1.5), encoded by Asuc_1564 or Asuc_1565.
- H(+) + CoA + succinate(2-) + GTP <=> GDP(2-) + phosphate + succinyl-CoA(5-) in the intracellular. Succinate:CoA ligase (GDP-forming) (EC 6.2.1.4), encoded by Asuc_1564 or Asuc_1565.

Genes: Asuc_1564, Asuc_1565, Asuc_0642, Asuc_0643, Asuc_1127, Asuc_1381, Asuc_1662, Asuc_0207, Asuc_0185, MetaCyc_GHDX_197_MONOMER, Asuc_1661, MetaCyc_GHDX_171_MONOMER, MetaCyc_GHDX_387_MONOMER, MetaCyc_GHDX_619_MONOMER, MetaCyc_GHDX_1610_MONOMER, MetaCyc_GHDX_2181_MONOMER